Cholesterol metabolism in Clostridium saccharoperbutylacetonicum N1-4(HMT)
Subsystem of AGORA 1.03 Clostridium saccharoperbutylacetonicum N1-4(HMT), a genome-scale metabolic model of Clostridium saccharoperbutylacetonicum N1-4(HMT). It holds 4 reactions and 5 genes.

- Dimethylallyl diphosphate + Isopentenyl diphosphate → Geranyl diphosphate + Diphosphate in the cytosol. Dimethylallyltranstransferase (EC 2.5.1.1), encoded by g.32397.CDS.2935 and g.32397.CDS.1967 and unknown genes.
- Geranyl diphosphate + Isopentenyl diphosphate → Farnesyl diphosphate + Diphosphate in the cytosol. Geranyltranstransferase (EC 2.5.1.10), encoded by unknown genes and g.32397.CDS.2935 and g.32397.CDS.1967.
- Farnesyl diphosphate + Isopentenyl diphosphate → 2-trans,6-trans,10-trans-geranylgeranyl diphosphate(3-) + Diphosphate in the cytosol. Farnesyltranstransferase (EC 2.5.1.29), encoded by g.32397.CDS.2935 or g.32397.CDS.3858 or g.32397.CDS.2386.
- Farnesyl diphosphate + Isopentenyl diphosphate → Diphosphate + trans,trans,cis-Geranylgeranyl diphosphate in the cytosol. Farnesyltranstransferase (Trans, Trans, Cis-Geranylgeranyl Diphosphate-Generating) (EC 2.5.1.-), encoded by g.32397.CDS.1243.

Genes: g.32397.CDS.2935, g.32397.CDS.1967, g.32397.CDS.3858, g.32397.CDS.2386, g.32397.CDS.1243